blankName (saracardoso/Metabolic_Models): Transport reactions (part 13 of 21)
Organism: Homo sapiens
4034 reactions and 586 genes.

2366. MAR07715
   UMP [cytosol] -> UMP [lysosome] Closed in the default model.

2367. MAR07204
   UDP-glucuronate [cytosol] + UMP [Golgi apparatus] <-> UDP-glucuronate [Golgi apparatus] + UMP [cytosol]

2368. MAR07433
   UDP-N-acetyl-D-galactosamine [cytosol] + UMP [Golgi apparatus] <-> UDP-N-acetyl-D-galactosamine [Golgi apparatus] + UMP [cytosol]
   Genes: SLC35A2

2369. MAR07434
   UDP-N-acetylglucosamine [cytosol] + UMP [Golgi apparatus] <-> UDP-N-acetylglucosamine [Golgi apparatus] + UMP [cytosol]
   Genes: SLC35D2 or SLC35D2-HSD17B3

2370. MAR04879
   UDP-glucose [cytosol] + UMP [endoplasmic reticulum] <-> UDP-glucose [endoplasmic reticulum] + UMP [cytosol]
   Evidence: PMID 9759482

2371. MAR04880
   UDP-glucuronate [cytosol] + UMP [endoplasmic reticulum] <-> UDP-glucuronate [endoplasmic reticulum] + UMP [cytosol]
   Genes: SLC35D1
   Evidence: PMID 9759482

2372. MAR08859
   UMP [cytosol] -> UMP [endoplasmic reticulum] Closed in the default model.

2373. MAR04881
   UDP-N-acetylglucosamine [cytosol] + UMP [endoplasmic reticulum] -> UDP-N-acetylglucosamine [endoplasmic reticulum] + UMP [cytosol]
   Genes: SLC35D2 or SLC35D2-HSD17B3
   Evidence: PMID 12759756, 17466261, 9759482

2374. MAR06385
   UDP-galactose [cytosol] + UMP [endoplasmic reticulum] -> UDP-galactose [endoplasmic reticulum] + UMP [cytosol]
   Genes: SLC35A2
   Evidence: PMID 12759756

2375. MAR04892
   H2O [cytosol] <-> H2O [Golgi apparatus]

2376. MAR04955
   disialyl-T antigen [Golgi apparatus] -> disialyl-T antigen [cytosol] Closed in the default model.

2377. MAR07173
   disialyl-T antigen [cytosol] -> disialyl-T antigen [extracellular] Closed in the default model.

2378. MAR07201
   Xyl-L-Ser-[protein] [endoplasmic reticulum] -> Xyl-L-Ser-[protein] [Golgi apparatus]

2379. MAR07431
   [protein]-L-serine [cytosol] -> [protein]-L-serine [Golgi apparatus] Closed in the default model.

2380. MAR07437
   sialyl-Tn antigen [Golgi apparatus] -> sialyl-Tn antigen [cytosol] Closed in the default model.

2381. MAR07184
   sialyl-Tn antigen [cytosol] -> sialyl-Tn antigen [extracellular] Closed in the default model.

2382. MAR07693
   CMP [Golgi apparatus] + CMP-N-acetylneuraminate [cytosol] <-> CMP [cytosol] + CMP-N-acetylneuraminate [Golgi apparatus]
   Genes: SLC35A1

2383. MAR07740
   PAPS [cytosol] <-> PAPS [Golgi apparatus]
   Genes: SLC35B2

2384. MAR07743
   GDP [cytosol] + H+ [cytosol] <-> GDP [Golgi apparatus] + H+ [Golgi apparatus]
   Genes: KPNA6 or XPO7 or XPO6

2385. MAR07793
   H+ [cytosol] <-> H+ [Golgi apparatus]

2386. MAR08084
   cGMP [cytosol] -> cGMP [Golgi apparatus] Closed in the default model.

2387. MAR08086
   cAMP [cytosol] -> cAMP [Golgi apparatus] Closed in the default model.

2388. MAR08153
   gal-glcnac-gal-globoside [cytosol] -> gal-glcnac-gal-globoside [Golgi apparatus] Closed in the default model.

2389. MAR08157
   sialyl(1,3)-sialyl(2,6)-galactosylgloboside [cytosol] -> sialyl(1,3)-sialyl(2,6)-galactosylgloboside [Golgi apparatus] Closed in the default model.

2390. MAR08160
   sialyl(2,3)-sialyl(2,6)-galactosylgloboside [cytosol] -> sialyl(2,3)-sialyl(2,6)-galactosylgloboside [Golgi apparatus] Closed in the default model.

2391. MAR08163
   disialylgalactosylgloboside [cytosol] <-> disialylgalactosylgloboside [Golgi apparatus]

2392. MAR08195
   beta-GalNAc-globoside [cytosol] -> beta-GalNAc-globoside [Golgi apparatus] Closed in the default model.

2393. MAR08199
   alpha-GalNAc-globoside [cytosol] <-> alpha-GalNAc-globoside [Golgi apparatus]

2394. MAR08205
   D-galactosyl-N-acylsphingosine [cytosol] -> D-galactosyl-N-acylsphingosine [Golgi apparatus] Closed in the default model.

2395. MAR08207
   sulfatide galactocerebroside [cytosol] -> sulfatide galactocerebroside [Golgi apparatus] Closed in the default model.

2396. MAR08213
   digalactosylceramidesulfate [cytosol] -> digalactosylceramidesulfate [Golgi apparatus] Closed in the default model.

2397. MAR08215
   digalactosylceramide [cytosol] -> digalactosylceramide [Golgi apparatus] Closed in the default model.

2398. MAR08222
   fucosyl-galactosylgloboside [cytosol] -> fucosyl-galactosylgloboside [Golgi apparatus] Closed in the default model.

2399. MAR08230
   9-O-acetylated-GD3 [cytosol] -> 9-O-acetylated-GD3 [Golgi apparatus] Closed in the default model.

2400. MAR08232
   9-O-acetylated-GT3 [cytosol] -> 9-O-acetylated-GT3 [Golgi apparatus] Closed in the default model.

2401. MAR08241
   SM pool [cytosol] <-> SM pool [Golgi apparatus]

2402. Vesicle Transport of Sphingomyelin from Golgi to Extracellular
   SM pool [Golgi apparatus] -> SM pool [extracellular] Closed in the default model.

2403. Endocytosis of Sphingomyelin
   ATP [lysosome] + H2O [lysosome] + SM pool [extracellular] -> ADP [lysosome] + H+ [lysosome] + Pi [lysosome] + SM pool [lysosome] Closed in the default model.

2404. MAR08252
   galgalgalthcrm heparan sulfate [cytosol] -> galgalgalthcrm heparan sulfate [Golgi apparatus] Closed in the default model.

2405. MAR08265
   fucacgalfucgalacglcgalgluside heparan sulfate [cytosol] <-> fucacgalfucgalacglcgalgluside heparan sulfate [Golgi apparatus]

2406. MAR08269
   fucgalfucgalacglcgalgluside heparan sulfate [cytosol] <-> fucgalfucgalacglcgalgluside heparan sulfate [Golgi apparatus]

2407. MAR08272
   glycolipid [cytosol] <-> glycolipid [Golgi apparatus]

2408. MAR08282
   galfuc12gal14acglcgalgluside heparan sulfate [cytosol] -> galfuc12gal14acglcgalgluside heparan sulfate [Golgi apparatus] Closed in the default model.

2409. MAR08289
   type III A glycolipid [cytosol] -> type III A glycolipid [Golgi apparatus] Closed in the default model.

2410. MAR08296
   type IIIAb [cytosol] -> type IIIAb [Golgi apparatus] Closed in the default model.

2411. MAR08299
   galfucgalacglcgal14acglcgalgluside heparan sulfate [cytosol] -> galfucgalacglcgal14acglcgalgluside heparan sulfate [Golgi apparatus] Closed in the default model.

2412. Blood Group Intracellular Transport, EC 3.2.1.23
   galfucgalacglcgal14acglcgalgluside heparan sulfate [Golgi apparatus] -> G00083 [cytosol] Closed in the default model.

2413. MAR09646
   G00083 [cytosol] -> G00083 [extracellular] Closed in the default model.

2414. MAR08303
   galgalfucfucgalacglcgalacglcgal14acglcgalgluside heparan sulfate [cytosol] -> galgalfucfucgalacglcgalacglcgal14acglcgalgluside heparan sulfate [Golgi apparatus] Closed in the default model.

2415. MAR08310
   fucfucfucgalacglc13galacglcgal14acglcgalgluside heparan sulfate [cytosol] -> fucfucfucgalacglc13galacglcgal14acglcgalgluside heparan sulfate [Golgi apparatus] Closed in the default model.

2416. MAR08312
   fucfuc132galacglcgal14acglcgalgluside heparan sulfate [cytosol] -> fucfuc132galacglcgal14acglcgalgluside heparan sulfate [Golgi apparatus] Closed in the default model.

2417. MAR08314
   fucfucfucgalacglcgal14acglcgalgluside heparan sulfate [cytosol] -> fucfucfucgalacglcgal14acglcgalgluside heparan sulfate [Golgi apparatus] Closed in the default model.

2418. MAR08320
   IV3Neu5Ac,III4Fuc-Lc4Cer [cytosol] <-> IV3Neu5Ac,III4Fuc-Lc4Cer [Golgi apparatus]

2419. MAR08323
   lacto-N-fucopentaosyl-III-ceramide [cytosol] -> lacto-N-fucopentaosyl-III-ceramide [Golgi apparatus] Closed in the default model.

2420. MAR08328
   3,8-LD1 [cytosol] -> 3,8-LD1 [Golgi apparatus] Closed in the default model.

2421. MAR08335
   III3Fuc-nLc6Cer [cytosol] -> III3Fuc-nLc6Cer [Golgi apparatus] Closed in the default model.

2422. MAR08338
   VI3NeuAc-nLc6Cer [cytosol] -> VI3NeuAc-nLc6Cer [Golgi apparatus] Closed in the default model.

2423. MAR08793
   PAP [Golgi apparatus] -> PAP [cytosol]

2424. MAR08834
   Pi [Golgi apparatus] -> Pi [cytosol]

2425. MAR08874
   IV3NeuAc,III3Fuc-nLc4Cer [cytosol] -> IV3NeuAc,III3Fuc-nLc4Cer [Golgi apparatus] Closed in the default model.

2426. MAR08880
   GD1beta [cytosol] -> GD1beta [Golgi apparatus] Closed in the default model.

2427. MAR08882
   GD1c [cytosol] <-> GD1c [Golgi apparatus]

2428. MAR08895
   GP1calpha [cytosol] <-> GP1calpha [Golgi apparatus]

2429. MAR08897
   GP1c [cytosol] -> GP1c [Golgi apparatus] Closed in the default model.

2430. MAR08900
   GQ1balpha [cytosol] <-> GQ1balpha [Golgi apparatus]

2431. MAR08902
   GQ1b [cytosol] -> GQ1b [Golgi apparatus] Closed in the default model.

2432. MAR08904
   GT1a [cytosol] -> GT1a [Golgi apparatus] Closed in the default model.

2433. MAR08920
   mannose [Golgi apparatus] -> mannose [cytosol]

2434. MAR09665
   AMP [Golgi apparatus] -> AMP [cytosol] Closed in the default model.

2435. MAR09666
   phosphatidate-LD-PC pool [Golgi apparatus] -> phosphatidate-LD-PC pool [cytosol] Closed in the default model.

2436. phosphatidate-LD-PC pool transport(Cytosol to Mitochondria)
   phosphatidate-LD-PC pool [cytosol] -> phosphatidate-LD-PC pool [mitochondria] Closed in the default model.

2437. MAR09667
   n5m2masn [Golgi apparatus] <-> n5m2masn [cytosol]

2438. MAR09648
   n5m2masn [cytosol] <-> n5m2masn [extracellular]

2439. MAR09668
   glcnac-alpha-1,4-core 2 [Golgi apparatus] -> glcnac-alpha-1,4-core 2 [cytosol] Closed in the default model.

2440. MAR09655
   glcnac-alpha-1,4-core 2 [cytosol] -> glcnac-alpha-1,4-core 2 [extracellular] Closed in the default model.

2441. MAR09669
   core 5 [Golgi apparatus] -> core 5 [cytosol] Closed in the default model.

2442. MAR09660
   core 5 [cytosol] -> core 5 [extracellular] Closed in the default model.

2443. MAR09670
   core 7 [Golgi apparatus] -> core 7 [cytosol] Closed in the default model.

2444. MAR09661
   core 7 [cytosol] -> core 7 [extracellular] Closed in the default model.

2445. MAR09671
   core 8 [Golgi apparatus] -> core 8 [cytosol] Closed in the default model.

2446. MAR09662
   core 8 [cytosol] -> core 8 [extracellular] Closed in the default model.

2447. MAR07182
   G00032 [Golgi apparatus] -> G00032 [extracellular]

2448. MAR07330
   G00022 [Golgi apparatus] -> G00022 [extracellular]

2449. MAR07307
   (alpha-D-mannosyl)8-beta-D-mannosyl-diacetylchitobiosyl-L-asparagine (protein) [endoplasmic reticulum] -> (alpha-D-mannosyl)8-beta-D-mannosyl-diacetylchitobiosyl-L-asparagine (protein) [Golgi apparatus]

2450. MAR01809
   5beta-cholestan-3alpha,7alpha,12alpha-triol [cytosol] -> 5beta-cholestan-3alpha,7alpha,12alpha-triol [endoplasmic reticulum] Closed in the default model.

2451. MAR00730
   ceramide pool [cytosol] <-> ceramide pool [endoplasmic reticulum]
   Genes: VAPA or CERT1 or VAPB or CSNK1G2 or PPM1L or PRKD1
   Evidence: PMID 10856719

2452. MAR00768
   glucosylceramide pool [cytosol] -> glucosylceramide pool [endoplasmic reticulum]
   Genes: CERT1
   Evidence: PMID 10856719

2453. MAR00966
   5(S)-HETE [cytosol] -> 5(S)-HETE [endoplasmic reticulum] Closed in the default model.

2454. MAR01143
   5-oxo-6-trans-LTB4 [cytosol] <-> 5-oxo-6-trans-LTB4 [endoplasmic reticulum]

2455. MAR01189
   5-oxo-(6E)-12-epi-LTB4 [cytosol] <-> 5-oxo-(6E)-12-epi-LTB4 [endoplasmic reticulum]

2456. MAR01240
   10,11-dihydro-20-trihydroxy-LTB4 [endoplasmic reticulum] -> 10,11-dihydro-20-trihydroxy-LTB4 [cytosol] Closed in the default model.

2457. MAR01252
   20-CoA-20-oxo-LTB4 [cytosol] -> 20-CoA-20-oxo-LTB4 [endoplasmic reticulum] Closed in the default model.

2458. MAR01269
   10,11-dihydro-LTB4-CoA [cytosol] -> 10,11-dihydro-LTB4-CoA [endoplasmic reticulum] Closed in the default model.

2459. MAR01392, EC 1.14.99.1
   2 H+ [cytosol] + prostaglandin G1 [cytosol] -> H2O [endoplasmic reticulum] + prostaglandin H1 [cytosol]
   Genes: PTGS2 or PTGS1 Closed in the default model.

2460. MAR01937
   pregnenolone [cytosol] <-> pregnenolone [endoplasmic reticulum]

2461. MAR01998
   cortisol [cytosol] -> cortisol [endoplasmic reticulum] Closed in the default model.

2462. MAR02039
   estrone [cytosol] -> estrone [endoplasmic reticulum] Closed in the default model.

2463. MAR02066
   estrone-2,3-quinone [cytosol] -> estrone-2,3-quinone [endoplasmic reticulum] Closed in the default model.

2464. MAR02081
   estrone-3,4-quinone [cytosol] -> estrone-3,4-quinone [endoplasmic reticulum] Closed in the default model.

2465. MAR02092
   17beta-estradiol-3,4-quinone [cytosol] -> 17beta-estradiol-3,4-quinone [endoplasmic reticulum] Closed in the default model.

2466. MAR02103
   17beta-estradiol-2,3-quinone [cytosol] -> 17beta-estradiol-2,3-quinone [endoplasmic reticulum] Closed in the default model.

2467. MAR02554
   leukotriene B5 [cytosol] <-> leukotriene B5 [endoplasmic reticulum]

2468. MAR03953
   6-phospho-D-gluconate [cytosol] -> 6-phospho-D-gluconate [endoplasmic reticulum] Closed in the default model.

2469. MAR04846
   AMP [cytosol] + ATP [endoplasmic reticulum] <-> AMP [endoplasmic reticulum] + ATP [cytosol]
   Evidence: PMID 14598172, 18406340, 9759482

2470. MAR04856
   glucose-6-phosphate [cytosol] -> glucose-6-phosphate [endoplasmic reticulum]
   Genes: GPI or SLC37A4
   Evidence: PMID 11879177, 12062448 Closed in the default model.

2471. MAR04876
   ribose-5-phosphate [cytosol] <-> ribose-5-phosphate [endoplasmic reticulum]

2472. MAR04877
   ribulose-5-phosphate [cytosol] -> ribulose-5-phosphate [endoplasmic reticulum]
   Evidence: PMID 16756494 Closed in the default model.

2473. MAR04878
   UDP-glucose [cytosol] -> UDP-glucose [endoplasmic reticulum]
   Evidence: PMID 7050120 Closed in the default model.

2474. MAR04883
   H2O [cytosol] -> H2O [endoplasmic reticulum]
   Evidence: PMID 3888072, 4684694 Closed in the default model.

2475. MAR04894
   O2 [cytosol] <-> O2 [endoplasmic reticulum]

2476. MAR04906
   ADP [endoplasmic reticulum] + ATP [cytosol] -> ADP [cytosol] + ATP [endoplasmic reticulum]
   Genes: NME1-NME2 or NME3 or NME4 or NME5 or NME7 or AK9 or NME6 or NME1 or NME2
   Evidence: PMID 1459, 18406340, 8132483, 14598172

2477. MAR04913
   CoA [cytosol] -> CoA [endoplasmic reticulum]
   Evidence: PMID 14598172 Closed in the default model.

2478. MAR04917
   CO2 [cytosol] <-> CO2 [endoplasmic reticulum]
   Evidence: PMID 3888072, 911815

2479. MAR04941
   CMP [cytosol] <-> CMP [endoplasmic reticulum]
   Evidence: PMID 7325681

2480. MAR05012
   N-acetyl-D-mannosamine [endoplasmic reticulum] -> N-acetyl-D-mannosamine [extracellular]

2481. MAR05205
   apoA1 [cytosol] -> apoA1 [endoplasmic reticulum]
   Evidence: PMID 12006608

2482. MAR05245
   VLDL [endoplasmic reticulum] -> VLDL [extracellular] Closed in the default model.

2483. MAR00006, EC 3.1.1.34, 3.1.1.23
   VLDL -> 10385 TAG-VLDL pool + VLDL remnant  (extracellular)
   Genes: MGLL or ABHD12 or SDC1 or HSPG2 or ABHD6 or LPL or GPIHBP1 Closed in the default model.

2484. MAR00007, EC 3.1.1.34
   H2O + TAG-VLDL pool -> 1,2-diacylglycerol-VLDL pool + fatty acid-VLDL pool  (extracellular)
   Genes: LPL Closed in the default model.

2485. MAR00008, EC 3.1.1.34
   1,2-diacylglycerol-VLDL pool + H2O -> 1-acylglycerol-VLDL pool + fatty acid-VLDL pool  (extracellular)
   Genes: LPL Closed in the default model.

2486. MAR00009
   1-acylglycerol-VLDL pool [extracellular] -> 1-acylglycerol-VLDL pool [cytosol] Closed in the default model.

2487. Triacylglycerol Transport, EC 3.1.6.2
   TAG-VLDL pool [extracellular] -> TAG-VLDL pool [cytosol] Closed in the default model.

2488. Export of Triglyceride
   TAG-VLDL pool [cytosol] -> TAG-VLDL pool [extracellular] Closed in the default model.

2489. TAG-VLDL pool transport (Cytosol to Endoplasmic reticulum)
   TAG-VLDL pool [cytosol] -> TAG-VLDL pool [endoplasmic reticulum] Closed in the default model.

2490. MAR05241
   VLDL remnant [extracellular] -> VLDL remnant [lysosome]
   Genes: LDLR

2491. MAR05342
   H+ [cytosol] + Pi [cytosol] -> H+ [endoplasmic reticulum] + Pi [endoplasmic reticulum]
   Genes: SLC17A7 or SLC17A3
   Evidence: PMID 8691743 Closed in the default model.

2492. MAR05347
   PPi [cytosol] <-> PPi [endoplasmic reticulum]
   Evidence: PMID 3031070, 6253473

2493. MAR05354
   CDP-choline [cytosol] -> CDP-choline [endoplasmic reticulum] Closed in the default model.

2494. MAR06386
   glucose-6-phosphate [cytosol] + Pi [endoplasmic reticulum] -> glucose-6-phosphate [endoplasmic reticulum] + Pi [cytosol]
   Genes: SLC37A4
   Evidence: PMID 12811562

2495. MAR06387
   Na+ [cytosol] + Pi [cytosol] -> Na+ [endoplasmic reticulum] + Pi [endoplasmic reticulum]
   Evidence: PMID 17466261 Closed in the default model.

2496. MAR06388
   Pi [endoplasmic reticulum] + PPi [cytosol] -> Pi [cytosol] + PPi [endoplasmic reticulum]
   Evidence: PMID 8691743 Closed in the default model.

2497. MAR06425
   alpha-tocotrienol [cytosol] -> alpha-tocotrienol [endoplasmic reticulum] Closed in the default model.

2498. MAR06430
   13-carboxy-alpha-tocotrienol [endoplasmic reticulum] -> 13-carboxy-alpha-tocotrienol [cytosol] Closed in the default model.

2499. MAR06431
   13-carboxy-alpha-tocotrienol [cytosol] -> 13-carboxy-alpha-tocotrienol [mitochondria]

2500. MAR06445
   13-carboxy-gamma-tocotrienol [endoplasmic reticulum] -> 13-carboxy-gamma-tocotrienol [cytosol] Closed in the default model.

2501. MAR06446
   13-carboxy-gamma-tocotrienol [cytosol] -> 13-carboxy-gamma-tocotrienol [mitochondria] Closed in the default model.

2502. MAR06463
   gamma-tocopherol [cytosol] <-> gamma-tocopherol [endoplasmic reticulum]

2503. MAR06468
   13-carboxy-gamma-tocopherol [cytosol] <-> 13-carboxy-gamma-tocopherol [endoplasmic reticulum]

2504. MAR06475
   alpha-tocopherol [cytosol] <-> alpha-tocopherol [endoplasmic reticulum]

2505. MAR06480
   13-carboxy-alpha-tocopherol [endoplasmic reticulum] -> 13-carboxy-alpha-tocopherol [cytosol]

2506. MAR06481
   13-carboxy-alpha-tocopherol [cytosol] -> 13-carboxy-alpha-tocopherol [mitochondria]

2507. MAR07257
   dolichyl-phosphate [endoplasmic reticulum] -> dolichyl-phosphate [cytosol]

2508. MAR07262
   dolichol [cytosol] <-> dolichol [endoplasmic reticulum]

2509. MAR07272
   dolichyl-phosphate-D-mannose [cytosol] -> dolichyl-phosphate-D-mannose [endoplasmic reticulum]

2510. MAR07273
   G00006 [cytosol] -> G00006 [endoplasmic reticulum]

2511. MAR07766
   SAM [cytosol] -> SAM [endoplasmic reticulum] Closed in the default model.

2512. MAR07768
   SAH [cytosol] -> SAH [endoplasmic reticulum] Closed in the default model.

2513. MAR07772
   NAD+ [endoplasmic reticulum] -> NAD+ [cytosol] Closed in the default model.

2514. MAR07776
   NADH [cytosol] -> NADH [endoplasmic reticulum] Closed in the default model.

2515. MAR07778
   NADP+ [endoplasmic reticulum] -> NADP+ [cytosol] Closed in the default model.

2516. MAR07780
   NADPH [cytosol] -> NADPH [endoplasmic reticulum] Closed in the default model.

2517. MAR07789
   FADH2 [cytosol] -> FADH2 [endoplasmic reticulum]

2518. MAR07791
   FAD [endoplasmic reticulum] -> FAD [cytosol]

2519. MAR07929
   11-deoxycortisol [cytosol] <-> 11-deoxycortisol [endoplasmic reticulum]

2520. MAR07933
   11-deoxycorticosterone [cytosol] -> 11-deoxycorticosterone [endoplasmic reticulum] Closed in the default model.

2521. MAR07947
   pregnenolone sulfate [cytosol] -> pregnenolone sulfate [endoplasmic reticulum] Closed in the default model.

2522. MAR07953
   dehydroepiandrosterone [cytosol] -> dehydroepiandrosterone [endoplasmic reticulum] Closed in the default model.

2523. MAR07956
   testosterone [cytosol] <-> testosterone [endoplasmic reticulum]

2524. MAR07960
   6beta-hydroxytestosterone [cytosol] -> 6beta-hydroxytestosterone [endoplasmic reticulum] Closed in the default model.

2525. MAR07963
   estrone-glucuronide [cytosol] <-> estrone-glucuronide [endoplasmic reticulum]

2526. MAR07966
   androsterone-glucuronide [cytosol] <-> androsterone-glucuronide [endoplasmic reticulum]

2527. MAR07969
   estradiol-17beta [cytosol] -> estradiol-17beta [endoplasmic reticulum] Closed in the default model.

2528. MAR07981
   etiocholan-3alpha-ol-17-one 3-glucuronide [cytosol] <-> etiocholan-3alpha-ol-17-one 3-glucuronide [endoplasmic reticulum]

2529. MAR07983
   estriol [cytosol] <-> estriol [endoplasmic reticulum]

2530. MAR07985
   16-glucuronide-estriol [cytosol] <-> 16-glucuronide-estriol [endoplasmic reticulum]

2531. MAR07988
   5-alpha-dihydrotestosterone [cytosol] <-> 5-alpha-dihydrotestosterone [endoplasmic reticulum]

2532. MAR07989
   5alpha-dihydrotestosterone-glucuronide [cytosol] <-> 5alpha-dihydrotestosterone-glucuronide [endoplasmic reticulum]

2533. MAR08030
   N6,N6,N6-trimethyl-L-lysine [endoplasmic reticulum] -> N6,N6,N6-trimethyl-L-lysine [cytosol]

2534. Transport of N6, N6, N6-Trimethyl-L-Lysine, Diffusion
   N6,N6,N6-trimethyl-L-lysine [cytosol] <-> N6,N6,N6-trimethyl-L-lysine [extracellular]

2535. MAR08058
   ebastine [cytosol] <-> ebastine [endoplasmic reticulum]

2536. MAR08060
   hydroxylated-ebastine [cytosol] <-> hydroxylated-ebastine [endoplasmic reticulum]

2537. MAR08234
   sphingosine-1-phosphate [cytosol] <-> sphingosine-1-phosphate [endoplasmic reticulum]

2538. MAR08236
   sphingosine [cytosol] <-> sphingosine [endoplasmic reticulum]

2539. MAR08239
   sphinganine-1-phosphate [cytosol] <-> sphinganine-1-phosphate [endoplasmic reticulum]

2540. MAR08347
   L-gulono-1,4-lactone [cytosol] -> L-gulono-1,4-lactone [endoplasmic reticulum]

2541. MAR08350
   D-glucurono-6,3-lactone [cytosol] <-> D-glucurono-6,3-lactone [endoplasmic reticulum]

2542. MAR08351
   L-gulonate [endoplasmic reticulum] -> L-gulonate [cytosol]

2543. MAR08358
   acetaldehyde [cytosol] <-> acetaldehyde [endoplasmic reticulum]

2544. MAR08382
   glucosaminyl-acylphosphatidylinositol [cytosol] -> glucosaminyl-acylphosphatidylinositol [endoplasmic reticulum]

2545. MAR08594
   androsterone [cytosol] <-> androsterone [endoplasmic reticulum]

2546. MAR08715
   retinoyl-glucuronide [endoplasmic reticulum] -> retinoyl-glucuronide [cytosol]

2547. MAR08714
   retinoyl-glucuronide [cytosol] -> retinoyl-glucuronide [extracellular]

2548. MAR08716
   13-cis-retinoate [cytosol] -> 13-cis-retinoate [endoplasmic reticulum]

2549. MAR08719
   13-cis-retinoyl-glucuronide [endoplasmic reticulum] -> 13-cis-retinoyl-glucuronide [cytosol] Closed in the default model.

2550. MAR08718
   13-cis-retinoyl-glucuronide [cytosol] -> 13-cis-retinoyl-glucuronide [extracellular]

2551. MAR08851
   testosterone glucuronide [cytosol] <-> testosterone glucuronide [endoplasmic reticulum]

2552. MAR08855
   thromboxane A2 [cytosol] <-> thromboxane A2 [endoplasmic reticulum]

2553. MAR08906
   4-hydroxy-17beta-estradiol [cytosol] -> 4-hydroxy-17beta-estradiol [endoplasmic reticulum] Closed in the default model.

2554. MAR08919
   mannose [endoplasmic reticulum] -> mannose [cytosol]

2555. MAR09625
   1,2-diacylglycerol-LD-PE pool [endoplasmic reticulum] -> 1,2-diacylglycerol-LD-PE pool [cytosol]

2556. MAR09626
   sulfate [endoplasmic reticulum] -> sulfate [cytosol] Closed in the default model.

2557. MAR09627
   LacCer pool [endoplasmic reticulum] <-> LacCer pool [cytosol]

2558. MAR09640
   LacCer pool [cytosol] <-> LacCer pool [extracellular]

2559. MAR08202
   LacCer pool [cytosol] <-> LacCer pool [lysosome]

2560. MAR08145
   LacCer pool [cytosol] <-> LacCer pool [Golgi apparatus]

2561. MAR09628
   GSSG [endoplasmic reticulum] <-> GSSG [cytosol]

2562. Oxidized Glutathione Irreversible Active Transport (Rbc)
   ATP [cytosol] + GSSG [cytosol] + H2O [cytosol] -> ADP [cytosol] + GSSG [extracellular] + H+ [cytosol] + Pi [cytosol]
   Evidence: PMID 21749716 Closed in the default model.

2563. MAR09629
   gpi_sig [endoplasmic reticulum] <-> gpi_sig [cytosol]

2564. MAR09635
   gpi_sig [cytosol] <-> gpi_sig [extracellular]

2565. MAR09630
   m3gacpail_prot heparan sulfate [endoplasmic reticulum] <-> m3gacpail_prot heparan sulfate [cytosol]

2566. MAR09658
   m3gacpail_prot heparan sulfate [cytosol] <-> m3gacpail_prot heparan sulfate [extracellular]

2567. MAR09631
   mem2emgacpail_prot heparan sulfate [endoplasmic reticulum] <-> mem2emgacpail_prot heparan sulfate [cytosol]

2568. MAR09663
   mem2emgacpail_prot heparan sulfate [cytosol] <-> mem2emgacpail_prot heparan sulfate [extracellular]

2569. MAR09632
   dem2emgacpail_prot heparan sulfate [endoplasmic reticulum] <-> dem2emgacpail_prot heparan sulfate [cytosol]

2570. MAR09654
   dem2emgacpail_prot heparan sulfate [cytosol] <-> dem2emgacpail_prot heparan sulfate [extracellular]

2571. MAR09633
   dgpi_prot heparan sulfate [endoplasmic reticulum] <-> dgpi_prot heparan sulfate [cytosol]

2572. MAR09653
   dgpi_prot heparan sulfate [cytosol] <-> dgpi_prot heparan sulfate [extracellular]

2573. MAR09634
   ethanolamine-phosphate [endoplasmic reticulum] <-> ethanolamine-phosphate [cytosol]

2574. Transport of Ethanolamine Phosphate
   ethanolamine-phosphate [extracellular] <-> ethanolamine-phosphate [cytosol]

2575. MAR09716
   deoxycholoyl-CoA [endoplasmic reticulum] <-> deoxycholoyl-CoA [cytosol]

2576. MAR09724
   phosphatidate-LD-PC pool [endoplasmic reticulum] -> phosphatidate-LD-PC pool [cytosol] Closed in the default model.

2577. MAR09732
   glycophosphatidylinositol-(GPI)-anchored-protein-precursor [endoplasmic reticulum] <-> glycophosphatidylinositol-(GPI)-anchored-protein-precursor [cytosol]

2578. MAR09731
   glycophosphatidylinositol-(GPI)-anchored-protein-precursor [cytosol] <-> glycophosphatidylinositol-(GPI)-anchored-protein-precursor [extracellular]

2579. 10-Formyltetrahydrofolate Mitochondrial Transport via Diffusion
   10-formyl-THF [cytosol] -> 10-formyl-THF [mitochondria]
   Evidence: PMID 11375437 Closed in the default model.

2580. 5-Hydroxy-L-Tryptophan Secretion via Secretory Vesicle (ATP Driven), EC 1.13.11.52
   5-hydroxy-L-tryptophan [cytosol] + ATP [cytosol] + H2O [cytosol] -> 5-hydroxy-L-tryptophan [extracellular] + ADP [cytosol] + H+ [cytosol] + Pi [cytosol]
   Genes: SLC18A1 or SLC18A2
   Evidence: PMID 12827358, 15383652 Closed in the default model.

2581. Cholesterol Precursor Intracellular Transport
   provitamin D3 [endoplasmic reticulum] -> provitamin D3 [cytosol] Closed in the default model.

2582. Transport of Cholesta-5, 7-Dien-3Beta-Ol, Active Transport, EC 3.1.1.4
   ATP [cytosol] + H2O [cytosol] + provitamin D3 [cytosol] -> ADP [cytosol] + H+ [cytosol] + Pi [cytosol] + provitamin D3 [extracellular] Closed in the default model.

2583. Transport of Cholesta-5, 7-Dien-3Beta-Ol, Diffusion, EC 3.1.1.4
   provitamin D3 [cytosol] <-> provitamin D3 [extracellular]

2584. Acetyl Coenzyme A Transport
   acetyl-CoA [cytosol] <-> acetyl-CoA [endoplasmic reticulum]
   Genes: SLC33A1

2585. Fatty Acid Intracellular Transport
   (7Z,10Z,13Z,16Z)-docosatetraenoyl-CoA [cytosol] <-> (7Z,10Z,13Z,16Z)-docosatetraenoyl-CoA [peroxisome]

2586. Adrenaline Secretion via Secretory Vesicle (ATP Driven)
   adrenaline [cytosol] + ATP [cytosol] + H2O [cytosol] -> ADP [cytosol] + adrenaline [extracellular] + H+ [cytosol] + Pi [cytosol]
   Genes: SLC18A1 or SLC18A2
   Evidence: PMID 12827358, 15383652 Closed in the default model.

2587. V-Type ATPase, H+ Transporting, Lysosomal, EC 3.6.3.14
   ATP [cytosol] + H2O [cytosol] -> ADP [cytosol] + H+ [lysosome] + Pi [cytosol]
   Genes: ((ATP6V0A4 and ATP6V0E1 and ATP6V0B and ATP6V0D2 and ATP6V0C) or (ATP6V0E1 and ATP6V0B and ATP6V0D2 and ATP6V0A2 and ATP6V0C) or (ATP6V0A4 and ATP6V0E1 and ATP6V0B and ATP6V0D1 and ATP6V0C) or (ATP6V0A1 and ATP6V0E1 and ATP6V0B and ATP6V0D2 and ATP6V0C) or (ATP6V0A1 and ATP6V0E1 and ATP6V0B and ATP6V0D1 and ATP6V0C) or (TCIRG1 and ATP6V0E1 and ATP6V0B and ATP6V0D1 and ATP6V0C) or (ATP6V0E1 and ATP6V0B and ATP6V0D1 and ATP6V0A2 and ATP6V0C) or (TCIRG1 and ATP6V0E1 and ATP6V0B and ATP6V0D2 and ATP6V0C)) and ((ATP6V1H and ATP6V1D and ATP6V1A and ATP6V1F and ATP6V1G1 and ATP6V1B2 and ATP6V1C1 and ATP6V1E2) or (ATP6V1H and ATP6V1D and ATP6V1A and ATP6V1B1 and ATP6V1F and ATP6V1G1 and ATP6V1C1 and ATP6V1E2) or (ATP6V1H and ATP6V1D and ATP6V1A and ATP6V1F and ATP6V1G1 and ATP6V1C2 and ATP6V1B2 and ATP6V1E2) or (ATP6V1H and ATP6V1D and ATP6V1A and ATP6V1F and ATP6V1E1 and ATP6V1G1 and ATP6V1B2 and ATP6V1C1) or (ATP6V1H and ATP6V1D and ATP6V1A and ATP6V1B1 and ATP6V1F and ATP6V1E1 and ATP6V1G1 and ATP6V1C1) or (ATP6V1H and ATP6V1D and ATP6V1A and ATP6V1F and ATP6V1B2 and ATP6V1C1 and ATP6V1G2 and ATP6V1E2) or (ATP6V1H and ATP6V1D and ATP6V1A and ATP6V1F and ATP6V1C2 and ATP6V1B2 and ATP6V1G2 and ATP6V1E2) or (ATP6V1H and ATP6V1D and ATP6V1A and ATP6V1F and ATP6V1E1 and ATP6V1B2 and ATP6V1C1 and ATP6V1G2) or (ATP6V1H and ATP6V1D and ATP6V1A and ATP6V1B1 and ATP6V1F and ATP6V1E1 and ATP6V1G3 and ATP6V1C1) or (ATP6V1H and ATP6V1D and ATP6V1A and ATP6V1F and ATP6V1C2 and ATP6V1B2 and ATP6V1G3 and ATP6V1E2) or (ATP6V1H and ATP6V1D and ATP6V1A and ATP6V1B1 and ATP6V1F and ATP6V1E1 and ATP6V1C2 and ATP6V1G2) or (ATP6V1H and ATP6V1D and ATP6V1A and ATP6V1B1 and ATP6V1F and ATP6V1C2 and ATP6V1G2 and ATP6V1E2) or (ATP6V1H and ATP6V1D and ATP6V1A and ATP6V1B1 and ATP6V1F and ATP6V1E1 and ATP6V1C1 and ATP6V1G2) or (ATP6V1H and ATP6V1D and ATP6V1A and ATP6V1F and ATP6V1B2 and ATP6V1G3 and ATP6V1C1 and ATP6V1E2) or (ATP6V1H and ATP6V1D and ATP6V1A and ATP6V1F and ATP6V1E1 and ATP6V1B2 and ATP6V1G3 and ATP6V1C1) or (ATP6V1H and ATP6V1D and ATP6V1A and ATP6V1B1 and ATP6V1F and ATP6V1C1 and ATP6V1G2 and ATP6V1E2) or (ATP6V1H and ATP6V1D and ATP6V1A and ATP6V1B1 and ATP6V1F and ATP6V1G3 and ATP6V1C1 and ATP6V1E2) or (ATP6V1H and ATP6V1D and ATP6V1A and ATP6V1F and ATP6V1E1 and ATP6V1C2 and ATP6V1B2 and ATP6V1G3) or (ATP6V1H and ATP6V1D and ATP6V1A and ATP6V1F and ATP6V1E1 and ATP6V1C2 and ATP6V1B2 and ATP6V1G2) or (ATP6V1H and ATP6V1D and ATP6V1A and ATP6V1B1 and ATP6V1F and ATP6V1E1 and ATP6V1C2 and ATP6V1G3) or (ATP6V1H and ATP6V1D and ATP6V1A and ATP6V1B1 and ATP6V1F and ATP6V1C2 and ATP6V1G3 and ATP6V1E2) or (ATP6V1H and ATP6V1D and ATP6V1A and ATP6V1B1 and ATP6V1F and ATP6V1G1 and ATP6V1C2 and ATP6V1E2) or (ATP6V1H and ATP6V1D and ATP6V1A and ATP6V1B1 and ATP6V1F and ATP6V1E1 and ATP6V1G1 and ATP6V1C2) or (ATP6V1H and ATP6V1D and ATP6V1A and ATP6V1F and ATP6V1E1 and ATP6V1G1 and ATP6V1C2 and ATP6V1B2))
   Evidence: PMID 10224039, 12628346

2588. Benzoate Transport (Diffusion), EC 3.5.1.6
   benzoate [extracellular] <-> benzoate [cytosol]

2589. Benzene Transporter, Endoplasmic Reticulum
   benzoate [cytosol] <-> benzoate [endoplasmic reticulum]

2590. Intracellular Transport of Benzoate
   benzoate [cytosol] <-> benzoate [mitochondria]

2591. Intracellular Transport, EC 1.1.1.197
   CDP-diacylglycerol-LD-PI pool [cytosol] <-> CDP-diacylglycerol-LD-PI pool [mitochondria]

2592. Fatty Acid Intracellular Transport
   (7Z,10Z,13Z,16Z,19Z)-docosapentaenoyl-CoA [cytosol] -> (7Z,10Z,13Z,16Z,19Z)-docosapentaenoyl-CoA [peroxisome] Closed in the default model.

2593. Crmp Hs Transport, EC 2.7.7.15
   ceramide-1P pool [cytosol] -> ceramide-1P pool [extracellular]
   Evidence: PMID 15585321 Closed in the default model.

2594. Carnitine Transport Peroxisome to Mitochondria
   4,8-dimethylnonanoylcarnitine [peroxisome] <-> 4,8-dimethylnonanoylcarnitine [mitochondria]
   Evidence: PMID 12814641, 15464416

2595. Bile Acid Intracellular Transport, EC 1.14.19.1
   glycochenodeoxycholate [peroxisome] <-> glycochenodeoxycholate [cytosol]

2596. MAR01859
   glycochenodeoxycholate [cytosol] + lepidimoide [cytosol] -> glycochenodeoxycholate [extracellular] + lepidimoide [extracellular] Closed in the default model.

2597. Bile Acid Intracellular Transport, EC 1.14.19.1
   glycochenodeoxycholate [extracellular] <-> glycochenodeoxycholate [cytosol]

2598. Dihydrofolate Reversible Mitochondrial Transport, EC 2.8.2.2
   dihydrofolate [cytosol] -> dihydrofolate [mitochondria]
   Evidence: PMID 11375437 Closed in the default model.

2599. Lipid, Flip-Flop Intracellular Transport, EC 6.3.2.17
   farnesyl-PP [peroxisome] -> farnesyl-PP [cytosol]
   Evidence: PMID 12840657 Closed in the default model.

2600. Transport of Farnesyl Diphosphate into the Endoplasmic Reticulum
   farnesyl-PP [cytosol] <-> farnesyl-PP [endoplasmic reticulum]

2601. Lipid, Flip-Flop Intracellular Transport, EC 6.3.2.17
   farnesyl-PP [peroxisome] <-> farnesyl-PP [endoplasmic reticulum]
   Evidence: PMID 12121718, 12840657, 14713247

2602. Blood Group Intracellular Transport
   Ley Glycolipid [extracellular] -> Ley Glycolipid [cytosol] Closed in the default model.

2603. Blood Group Intracellular Transport
   Ley Glycolipid [Golgi apparatus] -> Ley Glycolipid [cytosol] Closed in the default model.

2604. Blood Group Intracellular Transport
   Leb Glycolipid [extracellular] <-> Leb Glycolipid [cytosol]

2605. Blood Group Intracellular Transport, EC 3.2.1.51
   Leb Glycolipid [Golgi apparatus] <-> Leb Glycolipid [cytosol]

2606. Transport of Galactosyl Glucosyl Ceramide, EC 3.2.1.23
   Galactosyl Glucosyl Ceramide [cytosol] <-> Galactosyl Glucosyl Ceramide [Golgi apparatus]

2607. Transport of Galactosyl Glucosyl Ceramide, EC 3.2.1.23
   Galactosyl Glucosyl Ceramide [cytosol] <-> Galactosyl Glucosyl Ceramide [lysosome]

2608. Bile Acid Intracellular Transport
   glycocholate [peroxisome] -> glycocholate [cytosol] Closed in the default model.

2609. MAR01852
   glycocholate [cytosol] + lepidimoide [cytosol] -> glycocholate [extracellular] + lepidimoide [extracellular]
   Genes: SLC10A1
   Evidence: PMID 15975683 Closed in the default model.

2610. MAR08879
   glycocholate [extracellular] + HCO3- [cytosol] -> glycocholate [cytosol] + HCO3- [extracellular]
   Genes: SLCO1A2 or SLCO1B3 or SLCO1B1 Closed in the default model.

2611. Bile Acid Intracellular Transport, EC 2.4.1.88
   glycocholate [extracellular] -> glycocholate [cytosol] Closed in the default model.

2612. Transport of Guanosine-5'-Diphosphate, EC 2.1.2.10
   GDP [cytosol] -> GDP [Golgi apparatus] Closed in the default model.

2613. Secretion of L-Glycerate, EC 1.2.3.5
   (S)-Glycerate [cytosol] -> (S)-Glycerate [extracellular]
   Evidence: PMID 9604805

2614. Transport of Trans-Hexadec-2-Enoyl Coenzyme A
   (2E)-hexadecenoyl-CoA [cytosol] <-> (2E)-hexadecenoyl-CoA [peroxisome]

2615. H+/K+ Gastric/Non-Gastric P-ATPase And ABC ATPase, EC 3.6.3.10
   ATP [cytosol] + H2O [cytosol] + K+ [extracellular] -> ADP [cytosol] + H+ [extracellular] + K+ [cytosol] + Pi [cytosol]
   Genes: ATP4A and ATP4B
   Evidence: PMID 2160952, 7900835 Closed in the default model.

2616. Hydroxymethylglutaryl Coenzyme A Reversible Peroxisomal Transport
   HMG-CoA [cytosol] -> HMG-CoA [peroxisome]
   Evidence: PMID 14713247 Closed in the default model.

2617. H Transporter, Endoplasmic Reticulum
   H+ [cytosol] <-> H+ [endoplasmic reticulum]

2618. H Transporter, Peroxisome
   H+ [cytosol] -> H+ [peroxisome] Closed in the default model.

2619. Lactose Transport from Golgi to Extracellular (Via Vesicle), EC 1.14.13.9
   lactose [Golgi apparatus] -> lactose [extracellular]

2620. Transport of Lipoate  via Sodium Symport
   ATP [cytosol] + H2O [cytosol] + lipoic acid [extracellular] + Na+ [extracellular] -> ADP [cytosol] + H+ [cytosol] + lipoic acid [cytosol] + Na+ [cytosol] + Pi [cytosol]
   Genes: SLC5A6
   Evidence: PMID 10329687, 10334869, 12646417, 15561972, 9516450 Closed in the default model.

2621. Lysophosphatidylcholine Transport
   2-lysolecithin pool [extracellular] <-> 2-lysolecithin pool [cytosol]
   Evidence: PMID 9430701

2622. Monoacylglycerol 2 Transport, EC 1.2.1.5
   1-acylglycerol-3P pool [extracellular] -> 1-acylglycerol-3P pool [cytosol]
   Evidence: PMID 10344773 Closed in the default model.

2623. Sodium Transport (Uniport)
   Na+ [extracellular] -> Na+ [cytosol]
   Genes: SLC5A1 or SLC5A5 or SLC5A3
   Evidence: PMID 10893432, 11024018, 11034615, 12679487, 12748858, 1372904, 15546855, 2490366, 7537337, 7789985, 8063771, 8559252, 8806637, 9341168 Closed in the default model.

2624. Sodium/Ammonium Proton Antiporter
   Na+ [cytosol] + NH4+ [extracellular] -> Na+ [extracellular] + NH4+ [cytosol]
   Genes: SLC9A3 or SLC9A1 or SLC9A2
   Evidence: PMID 10444453, 12845533, 2536298, 2581505, 7631746, 8199403, 8595899 Closed in the default model.

2625. Transport of Ammonium ion via Proton Antiport, EC 2.7.4.6
   H+ [extracellular] + NH4+ [cytosol] -> H+ [cytosol] + NH4+ [extracellular]
   Genes: RHAG or RHBG
   Evidence: PMID 10444453, 11024028, 12920597, 1417776, 14966114, 15284342, 8595899 Closed in the default model.

2626. Fatty Acid Intracellular Transport
   octanoyl-CoA [cytosol] <-> octanoyl-CoA [peroxisome]

2627. Oxalate Transport Out of Peroxisome, EC 4.1.1.23
   oxalate [peroxisome] -> oxalate [cytosol]
   Evidence: PMID 15240345 Closed in the default model.

2628. Phosphatidate Transport, Nuclear
   phosphatidate-LD-TAG pool [cytosol] -> phosphatidate-LD-TAG pool [nucleus] Closed in the default model.

2629. Phosphatidylcholine Flippase, EC 3.6.3.1
   ATP [cytosol] + H2O [cytosol] + PC-LD pool [mitochondria] -> ADP [cytosol] + H+ [cytosol] + PC-LD pool [cytosol] + Pi [cytosol]
   Genes: ATP10A
   Evidence: PMID 10856717, 11353404